# Pantothenate and CoA biosynthesis - Dickeya fangzhongdai ND14b
KEGG pathway ced00770
Organism: Dickeya fangzhongdai ND14b (Prokaryotes > Bacteria > Enterobacteria > Dickeya)
Derived from the reference map by orthology, which does not show that the pathway is active here.
Class: Metabolism > Metabolism of cofactors and vitamins

## Pantothenate biosynthesis, valine/L-aspartate => pantothenate (module M00119, complete in this genome)
1) L-Valine <=> 3-Methyl-2-oxobutanoic acid. L-Valine + 2-Oxoglutarate <=> 3-Methyl-2-oxobutanoic acid + L-Glutamate (R01214, EC 2.6.1.42). Catalysed by branched-chain amino acid aminotransferase: LH89_00385, LH89_13765.
2) 3-Methyl-2-oxobutanoic acid => 2-Dehydropantoate. 5,10-Methylenetetrahydrofolate + 3-Methyl-2-oxobutanoic acid + H2O <=> Tetrahydrofolate + 2-Dehydropantoate (R01226, EC 2.1.2.11). Catalysed by 3-methyl-2-oxobutanoate hydroxymethyltransferase: panB (LH89_18120).
3) 2-Dehydropantoate <=> (R)-Pantoate. (R)-Pantoate + NADP+ <=> 2-Dehydropantoate + NADPH + H+ (R02472, EC 1.1.1.169). Catalysed by 2-dehydropantoate 2-reductase: LH89_06760.
4) New starting compound: L-Aspartate => beta-Alanine. L-Aspartate <=> beta-Alanine + CO2 (R00489, EC 4.1.1.11). Catalysed by aspartate 1-decarboxylase: LH89_18110.
5) (R)-Pantoate + beta-Alanine => Pantothenate. ATP + (R)-Pantoate + beta-Alanine <=> AMP + Diphosphate + Pantothenate (R02473, EC 6.3.2.1). Catalysed by pantoate--beta-alanine ligase: panC (LH89_18115).

## Coenzyme A biosynthesis, pantothenate => CoA (module M00120, complete in this genome)
1) Pantothenate => D-4'-Phosphopantothenate. ATP + Pantothenate <=> ADP + D-4'-Phosphopantothenate (R03018, EC 2.7.1.33). Catalysed by type I pantothenate kinase: LH89_11145.
2) D-4'-Phosphopantothenate => (R)-4'-Phosphopantothenoyl-L-cysteine. CTP + D-4'-Phosphopantothenate + L-Cysteine <=> CMP + Diphosphate + (R)-4'-Phosphopantothenoyl-L-cysteine (R04231, EC 6.3.2.5). Catalysed by phosphopantothenoylcysteine decarboxylase / phosphopantothenate---cysteine ligase: LH89_11490.
3) (R)-4'-Phosphopantothenoyl-L-cysteine => Pantetheine 4'-phosphate. (R)-4'-Phosphopantothenoyl-L-cysteine <=> Pantetheine 4'-phosphate + CO2 (R03269, EC 4.1.1.36). Catalysed by phosphopantothenoylcysteine decarboxylase / phosphopantothenate---cysteine ligase: LH89_11490.
4) Pantetheine 4'-phosphate <=> Dephospho-CoA. ATP + Pantetheine 4'-phosphate <=> Diphosphate + Dephospho-CoA (R03035, EC 2.7.7.3). Catalysed by pantetheine-phosphate adenylyltransferase: coaD (LH89_11460).
5) Dephospho-CoA => CoA. ATP + Dephospho-CoA <=> ADP + CoA (R00130, EC 2.7.1.24). Catalysed by dephospho-CoA kinase: coaE (LH89_16130).

## Further reactions
  Pantetheine 4'-phosphate <=> Dephospho-CoA. Dephospho-CoA + H2O <=> Pantetheine 4'-phosphate + AMP (R03036, EC 3.6.1.9). Catalysed by nucleoside triphosphate diphosphatase: mazG (LH89_17075).
  CoA + Apo-[acyl-carrier protein] => Acyl-carrier protein + Adenosine 3',5'-bisphosphate. CoA + Apo-[acyl-carrier protein] <=> Adenosine 3',5'-bisphosphate + Acyl-carrier protein (R01625, EC 2.7.8.7, 2.7.8.-). Catalysed by holo-[acyl-carrier protein] synthase: acpS (LH89_18360); enterobactin synthetase component D / holo-[acyl-carrier protein] synthase: LH89_09785; 4'-phosphopantetheinyl transferase: LH89_11755.
  Acyl-carrier protein => Pantetheine 4'-phosphate + Apo-[acyl-carrier protein]. Acyl-carrier protein + H2O <=> Pantetheine 4'-phosphate + Apo-[acyl-carrier protein] (R01623, EC 3.1.4.14). Catalysed by acyl carrier protein phosphodiesterase: LH89_06855.
  Pyruvate => (S)-2-Acetolactate. (S)-2-Acetolactate + CO2 <=> 2 Pyruvate (R00226, EC 2.2.1.6). Catalysed by acetolactate synthase I/II/III large subunit: LH89_08970, LH89_13755, LH89_15930, LH89_16000; acetolactate synthase I/III small subunit: LH89_15925, ilvH (LH89_16005); acetolactate synthase II small subunit: ilvM (LH89_13760).
  (S)-2-Acetolactate => (R)-2,3-Dihydroxy-3-methylbutanoate. (R)-2,3-Dihydroxy-3-methylbutanoate + NADP+ <=> (S)-2-Acetolactate + NADPH + H+ (R04439, EC 1.1.1.86). Catalysed by ketol-acid reductoisomerase: LH89_13795.
  (R)-2,3-Dihydroxy-3-methylbutanoate => 3-Methyl-2-oxobutanoic acid. (R)-2,3-Dihydroxy-3-methylbutanoate <=> 3-Methyl-2-oxobutanoic acid + H2O (R04441, EC 4.2.1.9). Catalysed by dihydroxy-acid dehydratase: LH89_13770.
  Pantetheine => Pantetheine 4'-phosphate. ATP + Pantetheine <=> ADP + Pantetheine 4'-phosphate (R02971, EC 2.7.1.33). Catalysed by type I pantothenate kinase: LH89_11145.
  N-((R)-Pantothenoyl)-L-cysteine => (R)-4'-Phosphopantothenoyl-L-cysteine. ATP + N-((R)-Pantothenoyl)-L-cysteine <=> ADP + (R)-4'-Phosphopantothenoyl-L-cysteine (R04391, EC 2.7.1.33). Catalysed by type I pantothenate kinase: LH89_11145.

## Compounds on the reference map, across all species
CoA; Pyruvate; L-Aspartate; Adenosine 3',5'-bisphosphate; L-Cysteine; beta-Alanine; Uracil; 3-Methyl-2-oxobutanoic acid; L-Valine; Acyl-carrier protein; 5,6-Dihydrouracil; (R)-Pantoate; Spermine; Pantetheine; Pantothenate; Dephospho-CoA; 2-Dehydropantoate; (R)-4-Dehydropantoate; (R)-3,3-Dimethylmalate; Pantetheine 4'-phosphate; 3-Ureidopropionate; D-4'-Phosphopantothenate; Apo-[acyl-carrier protein]; N-((R)-Pantothenoyl)-L-cysteine; (R)-2,3-Dihydroxy-3-methylbutanoate; (R)-4'-Phosphopantothenoyl-L-cysteine; 3-Aminopropanal; Pantothenol; (S)-2-Acetolactate; (R)-4-Phosphopantoate

## Modules complete in this genome
  Valine/isoleucine biosynthesis, pyruvate => valine / 2-oxobutanoate => isoleucine (M00019)
  Pantothenate biosynthesis, valine/L-aspartate => pantothenate (M00119)
  Coenzyme A biosynthesis, pantothenate => CoA (M00120)

## Related pathways
  Glycolysis / Gluconeogenesis; Pyrimidine metabolism; Alanine, aspartate and glutamate metabolism; Cysteine and methionine metabolism; Arginine and proline metabolism; beta-Alanine metabolism; Propanoate metabolism
